AGORA 1.03 Corynebacterium durum F0235: Starch and sucrose metabolism
Organism: Corynebacterium durum F0235
11 reactions and 9 genes.

- H2O + Sucrose 6-phosphate => D-Fructose + D-Glucose 6-phosphate in the cytosol. beta-fructofuranosidase (EC 3.2.1.26), encoded by g.29106.CDS.444.
- D-Glucose 6-phosphate + UDPglucose => H+ + alpha,alpha-Trehalose 6-phosphate + UDP in the cytosol. alpha,alpha-trehalose-phosphate synthase (UDP-forming) (EC 2.4.1.15), encoded by g.29106.CDS.1997.
- H2O + alpha,alpha-Trehalose 6-phosphate => phosphate + Trehalose in the cytosol. trehalose-phosphatase (EC 3.1.3.12), encoded by g.29106.CDS.2477.
- Trehalose <=> Maltose in the cytosol. maltose trehalose isomerase (EC 5.4.99.16), encoded by g.29106.CDS.1891 or (g.29106.CDS.1824 or g.29106.CDS.992).
- Maltose + maltotriose => D-glucose + Maltotetraose in the cytosol. Amylomaltase (maltotriose) (EC 2.4.1.25), encoded by g.29106.CDS.1238.
- Maltose + Maltotetraose => D-glucose + maltopentaose in the cytosol. Amylomaltase (maltotetraose) (EC 2.4.1.25), encoded by g.29106.CDS.1238.
- Maltose + maltopentaose => D-glucose + Maltohexaose in the cytosol. Amylomaltase (maltopentaose) (EC 2.4.1.25), encoded by g.29106.CDS.1238.
- Maltose + Maltohexaose => D-glucose + maltoheptaose in the cytosol. Amylomaltase (maltohexaose) (EC 2.4.1.25), encoded by g.29106.CDS.1238.
- Glycogen + phosphate => D-Glucose 1-phosphate in the cytosol. glycogen phosphorylase, encoded by g.29106.CDS.1338.
- 3-Phospho-D-glyceroyl phosphate + D-Glucose 1-phosphate <=> 3-Phospho-D-glycerate + Alpha-D-Glucose 1,6-bisphosphate in the cytosol. 3 phospho D glyceroyl phosphate alpha D glucose 1 phosphate 6 phosphotransferase, encoded by g.29106.CDS.230.
- H2O + Maltose 6-phosphate => D-Glucose 6-phosphate + D-glucose in the cytosol. maltose-6-phosphate hydrolase, no gene assigned.